Fischerella-sp-NIES-3754 (paromita98/RECONSTRUCTION-OF-GENOME-SCALE-METABOLIC-MODEL): glycolysis I (from glucose 6-phosphate)
Organism: an organism or community that the file does not name
43 reactions and 15 genes.

reaction | equation | compartment | EC | gene rule | PMID
2-phospho-D-glycerate hydro-lyase (phosphoenolpyruvate-forming) | 2-Phospho-D-glycerate ⇌ H2O + Phosphoenolpyruvate | cytosol | 4.2.1.11 | NZ_AP017305_1_2260896_2262164 | -
ATP:pyruvate 2-O-phosphotransferase | H+ + ADP + Phosphoenolpyruvate → Pyruvate + ATP | cytosol | 2.7.1.40 | NZ_AP017305_1_3934811_3933078 | -
ATP:pyruvate,water phosphotransferase | H2O + Pyruvate + ATP → Phosphate + 3 H+ + AMP + Phosphoenolpyruvate | cytosol | 2.7.9.2 | NZ_AP017305_1_2293178_2290779 or NZ_AP017305_1_4286775_4289135 | -
GTP:pyruvate 2-O-phosphotransferase | H+ + Phosphoenolpyruvate + GDP → Pyruvate + GTP | cytosol | 2.7.1.40 | NZ_AP017305_1_3934811_3933078 | -
CTP:pyruvate 2-O-phosphotransferase | H+ + Phosphoenolpyruvate + CDP → Pyruvate + CTP | cytosol | 2.7.1.40 | NZ_AP017305_1_3934811_3933078 | -
CTP:D-fructose-6-phosphate 1-phosphotransferase | CTP + D-fructose-6-phosphate → H+ + CDP + D-fructose-1,6-bisphosphate | cytosol | 2.7.1.11 | NZ_AP017305_1_104814_105872 or NZ_AP017305_1_3705435_3704362 | -
D-Fructose-1,6-bisphosphate 1-phosphohydrolase | H2O + D-fructose-1,6-bisphosphate → Phosphate + D-fructose-6-phosphate | cytosol | 3.1.3.11 | NZ_AP017305_1_1195966_1194950 or NZ_AP017305_1_263090_264124 | -
ATP:D-fructose-6-phosphate 1-phosphotransferase | ATP + D-fructose-6-phosphate → H+ + ADP + D-fructose-1,6-bisphosphate | cytosol | 2.7.1.11 | NZ_AP017305_1_104814_105872 or NZ_AP017305_1_3705435_3704362 | -
D-fructose-1,6-bisphosphate D-glyceraldehyde-3-phosphate-lyase (glycerone-phosphate-forming) | D-fructose-1,6-bisphosphate ⇌ Glycerone-phosphate + Glyceraldehyde3-phosphate | cytosol | 4.1.2.13, 4.1.2.7 | NZ_AP017305_1_3474520_3475569 | -
D-glyceraldehyde-3-phosphate aldose-ketose-isomerase | Glyceraldehyde3-phosphate ⇌ Glycerone-phosphate | cytosol | 5.3.1.1 | NZ_AP017305_1_2296793_2297515 | -
Sedoheptulose 1,7-bisphosphate D-glyceraldehyde-3-phosphate-lyase | Sedoheptulose 1,7-bisphosphate ⇌ Glycerone-phosphate + D-Erythrose4-phosphate | cytosol | 4.1.2.13, 4.1.2.7 | NZ_AP017305_1_3474520_3475569 | -
D-Fructose 1-phosphate D-glyceraldehyde-3-phosphate-lyase | D-fructose-1-phosphate ⇌ Glycerone-phosphate + D-Glyceraldehyde | cytosol | 4.1.2.13, 4.1.2.7 | NZ_AP017305_1_3474520_3475569 | -
beta-D-fructose-1,6-bisphosphate D-glyceraldehyde-3-phosphate-lyase (glycerone-phosphate-forming) | 1,6-di-O-phosphonato-beta-D-fructofuranose ⇌ Glycerone-phosphate + Glyceraldehyde3-phosphate | cytosol | 4.1.2.13, 4.1.2.7 | NZ_AP017305_1_3474520_3475569 | -
D-Glyceraldehyde-3-phosphate:NAD+ oxidoreductase(phosphorylating) | Phosphate + NAD + Glyceraldehyde3-phosphate ⇌ H+ + NADH + 1,3-Bisphospho-D-glycerate | cytosol | 1.2.1.12 | NZ_AP017305_1_2259329_2258310 or NZ_AP017305_1_4234134_4235123 | -
ATP:3-phospho-D-glycerate 1-phosphotransferase | 3-Phosphoglycerate + ATP ⇌ ADP + 1,3-Bisphospho-D-glycerate | cytosol | 2.7.2.3 | NZ_AP017305_1_3258890_3260086 | -
UTP:D-fructose-6-phosphate 1-phosphotransferase | UTP + D-fructose-6-phosphate → H+ + UDP + D-fructose-1,6-bisphosphate | cytosol | 2.7.1.11 | NZ_AP017305_1_104814_105872 or NZ_AP017305_1_3705435_3704362 | -
ITP:D-fructose-6-phosphate 1-phosphotransferase | ITP + D-fructose-6-phosphate → H+ + IDP + D-fructose-1,6-bisphosphate | cytosol | 2.7.1.11 | NZ_AP017305_1_104814_105872 or NZ_AP017305_1_3705435_3704362 | -
ITP:pyruvate 2-O-phosphotransferase | H+ + Phosphoenolpyruvate + IDP → Pyruvate + ITP | cytosol | 2.7.1.40 | NZ_AP017305_1_3934811_3933078 | -
ITP:Sedoheptulose 7-phosphate 1-phosphotransferase | ITP + Sedoheptulose7-phosphate → H+ + IDP + Sedoheptulose 1,7-bisphosphate | cytosol | 2.7.1.11 | NZ_AP017305_1_104814_105872 or NZ_AP017305_1_3705435_3704362 | -
ITP:D-Tagatose 6-phosphate 1-phosphotransferase | ITP + D-Tagatose 6-phosphate → H+ + IDP + D-Tagatose 1,6-biphosphate | cytosol | 2.7.1.11 | NZ_AP017305_1_104814_105872 or NZ_AP017305_1_3705435_3704362 | -
ITP:D-fructose-6-phosphate 1-phosphotransferase | ITP + 6-O-phosphonato-beta-D-fructofuranose → H+ + IDP + 1,6-di-O-phosphonato-beta-D-fructofuranose | cytosol | 2.7.1.11 | NZ_AP017305_1_104814_105872 or NZ_AP017305_1_3705435_3704362 | -
beta-D-Fructose 1,6-bisphosphate 1-phosphohydrolase | H2O + 1,6-di-O-phosphonato-beta-D-fructofuranose → Phosphate + 6-O-phosphonato-beta-D-fructofuranose | cytosol | 3.1.3.11 | NZ_AP017305_1_1195966_1194950 or NZ_AP017305_1_263090_264124 | -
CTP:D-fructose-6-phosphate 1-phosphotransferase | CTP + 6-O-phosphonato-beta-D-fructofuranose → H+ + CDP + 1,6-di-O-phosphonato-beta-D-fructofuranose | cytosol | 2.7.1.11 | NZ_AP017305_1_104814_105872 or NZ_AP017305_1_3705435_3704362 | -
Fructose-bisphosphatase | H2O + 1,6-di-O-phosphonato-beta-D-fructofuranose → Phosphate + D-fructose-6-phosphate | cytosol | 3.1.3.11 | NZ_AP017305_1_1195966_1194950 or NZ_AP017305_1_263090_264124 | -
D-glucose-6-phosphate aldose-ketose-isomerase | D-glucose-6-phosphate ⇌ D-fructose-6-phosphate | cytosol | 5.3.1.9 | NZ_AP017305_1_88318_89850 | -
beta-D-Glucose 6-phosphate ketol-isomerase | beta-D-Glucose 6-phosphate ⇌ D-fructose-6-phosphate | cytosol | 5.3.1.9 | NZ_AP017305_1_88318_89850 | -
UTP:D-fructose-6-phosphate 1-phosphotransferase | UTP + 6-O-phosphonato-beta-D-fructofuranose → H+ + UDP + 1,6-di-O-phosphonato-beta-D-fructofuranose | cytosol | 2.7.1.11 | NZ_AP017305_1_104814_105872 or NZ_AP017305_1_3705435_3704362 | -
alpha-D-Glucose 6-phosphate ketol-isomerase | 6-O-phosphonato-alpha-D-glucopyranose ⇌ 6-O-phosphonato-beta-D-fructofuranose | cytosol | 5.3.1.9 | NZ_AP017305_1_88318_89850 | -
ATP:D-fructose-6-phosphate 1-phosphotransferase | ATP + 6-O-phosphonato-beta-D-fructofuranose → H+ + ADP + 1,6-di-O-phosphonato-beta-D-fructofuranose | cytosol | 2.7.1.11 | NZ_AP017305_1_104814_105872 or NZ_AP017305_1_3705435_3704362 | -
CTP:Sedoheptulose 7-phosphate 1-phosphotransferase | CTP + Sedoheptulose7-phosphate → H+ + CDP + Sedoheptulose 1,7-bisphosphate | cytosol | 2.7.1.11 | NZ_AP017305_1_104814_105872 or NZ_AP017305_1_3705435_3704362 | -
CTP:D-Tagatose 6-phosphate 1-phosphotransferase | CTP + D-Tagatose 6-phosphate → H+ + CDP + D-Tagatose 1,6-biphosphate | cytosol | 2.7.1.11 | NZ_AP017305_1_104814_105872 or NZ_AP017305_1_3705435_3704362 | -
UTP:pyruvate 2-O-phosphotransferase | H+ + UDP + Phosphoenolpyruvate → Pyruvate + UTP | cytosol | 2.7.1.40 | NZ_AP017305_1_3934811_3933078 | -
UTP:Sedoheptulose 7-phosphate 1-phosphotransferase | UTP + Sedoheptulose7-phosphate → H+ + UDP + Sedoheptulose 1,7-bisphosphate | cytosol | 2.7.1.11 | NZ_AP017305_1_104814_105872 or NZ_AP017305_1_3705435_3704362 | -
UTP:D-Tagatose 6-phosphate 1-phosphotransferase | UTP + D-Tagatose 6-phosphate → H+ + UDP + D-Tagatose 1,6-biphosphate | cytosol | 2.7.1.11 | NZ_AP017305_1_104814_105872 or NZ_AP017305_1_3705435_3704362 | -
dATP:pyruvate 2-O-phosphotransferase | H+ + Phosphoenolpyruvate + dADP → Pyruvate + dATP | cytosol | 2.7.1.40 | NZ_AP017305_1_3934811_3933078 | -
dGTP:pyruvate 2-O-phosphotransferase | H+ + Phosphoenolpyruvate + dGDP → Pyruvate + dGTP | cytosol | 2.7.1.40 | NZ_AP017305_1_3934811_3933078 | -
NTP:pyruvate O2-phosphotransferase | H+ + Phosphoenolpyruvate + NDP → Pyruvate + NTP | cytosol | 2.7.1.40 | NZ_AP017305_1_3934811_3933078 | -
2,3-bisphospho-D-glycerate 2-phosphohydrolase | H2O + DPG → Phosphate + 2 H+ + 3-Phosphoglycerate | cytosol | 5.4.2.11, 3.1.3.13 | - | -
2-Phospho-D-glycerate 2,3-phosphomutase | 2-Phospho-D-glycerate ⇌ 3-Phosphoglycerate | cytosol | 5.4.2.12 | NZ_AP017305_1_5186995_5185463 | -
ATP:Sedoheptulose 7-phosphate 1-phosphotransferase | ATP + Sedoheptulose7-phosphate → H+ + ADP + Sedoheptulose 1,7-bisphosphate | cytosol | 2.7.1.11 | NZ_AP017305_1_104814_105872 or NZ_AP017305_1_3705435_3704362 | -
alpha-D-Glucose 6-phosphate ketol-isomerase | D-glucose-6-phosphate ⇌ beta-D-Glucose 6-phosphate | cytosol | 5.3.1.9 | NZ_AP017305_1_88318_89850 | -
ATP:D-tagatose-6-phosphate 1-phosphotransferase | ATP + D-Tagatose 6-phosphate → H+ + ADP + D-Tagatose 1,6-biphosphate | cytosol | 2.7.1.11 | NZ_AP017305_1_104814_105872 or NZ_AP017305_1_3705435_3704362 | -
3-Phospho-D-erythronate hydro-lyase | 3-Phospho-D-erythronate ⇌ H2O + Phosphoenol-4-deoxy-3-tetrulosonate | cytosol | 4.2.1.11 | NZ_AP017305_1_2260896_2262164 | -